Carbon Metabolism in Pseudomonas aeruginosa PAO1
Subsystem of iPAE1146 (sybirg/S12_gem), a genome-scale metabolic model of Pseudomonas aeruginosa PAO1. It holds 4 reactions and 5 genes.

reaction | equation | compartment | EC | gene rule | PMID
rxn01732: Itaconyl-CoA synthetase | CoA + Itaconate + GTP ⇌ Phosphate + GDP + Itaconyl-CoA | cytoplasm | 6.2.1.4 | sucC and sucD | -
rJB00258: Itaconyl-CoA hydratase | H2O + Itaconyl-CoA ⇌ L-Citramalyl-CoA | cytoplasm | - | PA0878 | -
rxn00177: Citramalyl-CoA lyase | L-Citramalyl-CoA ⇌ Acetyl-CoA + Pyruvate | cytoplasm | 4.1.3.24, 4.1.3.25 | PA0883 | -
rxn01734: Succinyl-CoA:itaconate-CoA transferase | Succinyl-CoA + Itaconate ⇌ Succinate + Itaconyl-CoA | cytoplasm | 2.8.3.20, 2.8.3.7 | PA0882 | -